# Cardiolipin Biosynthesis CL(i-12:0/17:0/18:0/23:0) (SMP0224647)

Organism: Homo sapiens
Category: Metabolite Pathway / Metabolic

## Description
Cardiolipin (CL) is an important component of the inner mitochondrial membrane where it constitutes about 20% of the total lipid composition. It is essential for the optimal function of numerous enzymes that are involved in mitochondrial energy metabolism (Wikipedia). Cardiolipin biosynthesis occurs mainly in the mitochondria, but there also exists an alternative synthesis route for CDP-diacylglycerol that takes place in the endoplasmic reticulum. This second route may supplement this pathway. All membrane-localized enzymes are coloured dark green in the image. First, dihydroxyacetone phosphate (or glycerone phosphate) from glycolysis is used by the cytosolic enzyme glycerol-3-phosphate dehydrogenase [NAD(+)] to synthesize sn-glycerol 3-phosphate. Second, the mitochondrial outer membrane enzyme glycerol-3-phosphate acyltransferase esterifies an acyl-group to the sn-1 position of sn-glycerol 3-phosphate to form 1-acyl-sn-glycerol 3-phosphate (lysophosphatidic acid or LPA). Third, the enzyme 1-acyl-sn-glycerol-3-phosphate acyltransferase converts LPA into phosphatidic acid (PA or 1,2-diacyl-sn-glycerol 3-phosphate) by esterifying an acyl-group to the sn-2 position of the glycerol backbone. PA is then transferred to the inner mitochondrial membrane to continue cardiolipin synthesis. Fourth, magnesium-dependent phosphatidate cytidylyltransferase catalyzes the conversion of PA into CDP-diacylglycerol. Fifth, CDP-diacylglycerol--glycerol-3-phosphate 3-phosphatidyltransferase synthesizes phosphatidylglycerophosphate (PGP). Sixth, phosphatidylglycerophosphatase and protein-tyrosine phosphatase dephosphorylates PGP to form phosphatidylglycerol (PG). Last, cardiolipin synthase catalyzes the synthesis of cardiolipin by transferring a phosphatidyl group from a second CDP-diacylglycerol to PG. It requires a divalent metal cation cofactor.

## References
PMID 16678169, PMID 21173190, PMID 22409430, PMID 18238778, PMID 16460752, PMID 24549054, PMID 7772607, PMID 14702039, PMID 17974005